gapfilled_cpd00001_c0 (C-CoMP-STC/GEM-mit1002): Nitrogen metabolism
Organism: an organism or community that the file does not name
6 reactions and 5 genes.
The model file names no subsystems; reactions are grouped by the subsystem or pathway that their identifiers have in BiGG, VMH, KEGG or MetaCyc, so a group may be only a fragment of its pathway.

reaction | equation | compartment | EC | gene rule | PMID
rxn00102_c0: carbonate hydro-lyase (carbon-dioxide-forming) | H+ + H2CO3 <-> H2O + CO2 | cytosol | 4.2.1.1 | 1093 | -
rxn02529_c0: Cyanate C-N-lyase | H+ + H2CO3 + Cyanate <-> CO2 + Carbamate | cytosol | 4.2.1.104 | 1465 | -
rxn05064_c0: carbamate hydro-lyase | 2 H+ + Carbamate -> CO2 + NH3 | cytosol | 3.5.1.110, 4.2.1.104 | - | -
rxn05893_c0: Ammonia:ferredoxin oxidoreductase | 2 H2O + NH3 + 6 Oxidizedferredoxin <-> 7 H+ + Nitrite + 6 Reducedferredoxin | cytosol | 1.7.7.1 | - | -
rxn00568_c0: ammonium-hydroxide:NADP+ oxidoreductase | 3 NADH + 5 H+ + Nitrite -> 2 H2O + 3 NAD + NH3 | cytosol | 1.6.6.-, 1.7.1.15, 1.7.1.4 | 681 and 679 and 680 | -
rxn00569_c0: Nitrite reductase (NAD(P)H) | 3 NADPH + 5 H+ + Nitrite -> 2 H2O + 3 NADP + NH3 | cytosol | 1.7.1.4 | 679 or 680 | -